Arginine and proline metabolism in Escherichia coli KTE184
Subsystem of AGORA2 Escherichia coli KTE184, a genome-scale metabolic model of Escherichia coli KTE184, version 2.01. It holds 44 reactions and 68 genes.

reaction | equation | compartment | EC | gene rule | PMID
1-Pyrroline-4-hydroxy-2-carboxylate aminohydrolase (decyclizing) | 1-Pyrroline-4-hydroxy-2-carboxylate + H2O + H+ ⇌ 2,5-Dioxopentanoate + Ammonium | cytosol | 3.5.4.22 | A13E_RS14675 | -
5-deoxyadenosine nuclosidase | 5-Deoxyadenosine + H2O → 5-deoxyribose + Adenine | cytosol | - | - | -
Trans-aconitate methyltransferase | trans-Aconitate + S-Adenosyl-L-methionine → E-3-carboxy-2-pentenedioate 6-methyl ester + S-Adenosyl-L-homocysteine | cytosol | 2.1.1.144 | A13E_RS09290 or WP_001286565.1 | -
S-Adenosyl-L-methionine:[myelin-basic-protein]-arginine N-omega methyltransferase | S-Adenosyl-L-methionine + [Myeline basic protein] L-arginine ⇌ S-Adenosyl-L-homocysteine + H+ + [Myeline basic protein] N(omega)-methyl-L-arginine | cytosol | - | WP_000096053.1 | -
acetylornithine transaminase | N(2)-acetyl-L-ornithine + 2-Oxoglutarate ⇌ 2-acetamido-5-oxopentanoate + L-glutamate | cytosol | 2.6.1.11 | 1181730.3.872_7.peg | -
glutamate 5-kinase | ATP + L-glutamate → ADP + L-Glutamate 5-phosphate | cytosol | 2.7.2.11 | 1181730.3.1621.peg | -
Glutamate-5-semialdehyde dehydrogenase, reversible | L-Glutamate 5-phosphate + H+ + NADPH ⇌ L-Glutamate 5-semialdehyde + NADP+ + phosphate | cytosol | 1.2.1.41 | 1181730.3.1622.peg | -
ornithine transacetylase | N(2)-acetyl-L-ornithine + L-glutamate ⇌ N-acetyl-L-glutamate(2-) + Ornithine | cytosol | 2.3.1.35 | 1181730.3.871_17.peg | -
acetylglutamate kinase | N-acetyl-L-glutamate(2-) + ATP → N-acetyl-L-gamma-glutamyl phosphate(3-) + ADP | cytosol | 2.7.2.8 | (A13E_RS18995 or WP_001295507.1) or (A13E_RS18995 or WP_001295507.1) | -
L-Arginine:glycine amidinotransferase | 4-Aminobutanoate + L-arginine ⇌ 4-Guanidinobutanoate + Ornithine | cytosol | - | A13E_RS04260 or WP_000130189.1 or A13E_RS12530 or A13E_RS19055 or A13E_RS16795 | -
4-Guanidinobutanoate amidinohydrolase | 4-Guanidinobutanoate + H2O ⇌ 4-Aminobutanoate + Urea | cytosol | - | WP_001299008.1 or A13E_RS15010 | -
Adenosylmethionine Decarboxylase | S-Adenosyl-L-methionine + H+ → S-Adenosylmethioninamine + CO2 | cytosol | 4.1.1.50 | A13E_RS16270 | -
allophanate hydrolase | Allophanate + H2O + 3 H+ → 2 CO2 + 2 Ammonium | cytosol | 3.5.1.54 | A13E_RS13200 and A13E_RS13205 | -
amidase | 4-Guanidinobutanamide + H2O → 4-Guanidinobutanoate + Ammonium | cytosol | 3.5.1.4 | A13E_RS15715 | -
amidase | H2O + 2-Phenylacetamide → Ammonium + phenylacetate | cytosol | 3.5.1.4 | A13E_RS15715 | -
amidase | Acetamide + H2O → Acetate + Ammonium | cytosol | 3.5.1.4 | A13E_RS15715 | -
amidase | Acrylamide + H2O → acrylate + Ammonium | cytosol | 3.5.1.4 | A13E_RS15715 | -
arginine decarboxylase | L-arginine + H+ → agmatinium(2+) + CO2 | cytosol | 4.1.1.19 | A13E_RS18210 or A13E_RS01960 or (WP_000978647.1 or WP_001295380.1) | -
agmatinase | agmatinium(2+) + H2O → Putrescine + Urea | cytosol | 3.5.3.11 | A13E_RS01970 or WP_000105566.1 | -
Spermidine:putrescine 4-aminobutyltransferase | Putrescine + Spermidine ⇌ trimethylenediaminium + Homospermidine | cytosol | - | A13E_RS19090 or WP_001297633.1 | -
Putrescine:putrescine 4-aminobutyltransferase (ammonia-forming) | 2 Putrescine ⇌ Homospermidine + Ammonium | cytosol | - | WP_001297633.1 or A13E_RS19090 | -
Putrescine Transaminase | 2-Oxoglutarate + Putrescine → 4-Aminobutanal + L-glutamate | cytosol | 2.6.1.29 | A13E_RS00945 or WP_001297164.1 | -
Arginine racemase | L-arginine ⇌ D-arginine | cytosol | - | A13E_RS04985 or A13E_RS19580 | -
Arginine succinyltransferase | L-arginine + Succinyl-CoA → CoA + H+ + N2-Succinyl-L-arginine | cytosol | 2.3.1.109 | WP_000989414.1 or A13E_RS08220 | -
Succinylarginine dihydrolase | 2 H2O + 2 H+ + N2-Succinyl-L-arginine → CO2 + 2 Ammonium + N2-Succinyl-L-ornithine | cytosol | 2.6.1.69 | WP_000995007.1 or A13E_RS08230 | -
Succinylornithine transaminase | 2-Oxoglutarate + N2-Succinyl-L-ornithine → L-glutamate + N2-Succinyl-L-glutamate 5-semialdehyde | cytosol | 2.6.1.81 | A13E_RS08215 | -
Succinylglutamic semialdehyde dehydrogenase | H2O + NAD+ + N2-Succinyl-L-glutamate 5-semialdehyde → 2 H+ + NADH + N2-Succinyl-L-glutamate | cytosol | 1.2.1.71 | A13E_RS08225 | -
Succinylglutamate desuccinylase | H2O + N2-Succinyl-L-glutamate → L-glutamate + Succinate | cytosol | 3.5.1.96 | (A13E_RS08235 or WP_000368492.1) or (A13E_RS08235 or WP_000368492.1) | -
Carbamate kinase | ATP + CO2 + Ammonium → ADP + Carbamoyl phosphate + 2 H+ | cytosol | - | A13E_RS15100 or WP_000661649.1 or A13E_RS14135 or WP_000855388.1 or WP_000037994.1 | -
N-acetylornithine carbamoyltransferase | N(2)-acetyl-L-ornithine + Carbamoyl phosphate → N-Acetyl-L-citrulline + phosphate | cytosol | 2.1.3.9 | WP_000087298.1 or WP_000098614.1 or A13E_RS04255 or A13E_RS02015 or WP_000609007.1 | -
Creatinine iminohydrolase | creatinine + H2O + H+ ⇌ N-Methylhydantoin + Ammonium | cytosol | - | WP_001176295.1 or A13E_RS10330 | -
L-Erythro-4-Hydroxyglutamate:2-Oxoglutarate Aminotransferase | 2-Oxoglutarate + erythro-4-hydroxy-L-glutamate(1-) → 4-hydroxy-2-oxoglutarate(2-) + L-glutamate | cytosol | 2.6.1.1 | WP_000462687.1 or A13E_RS11900 | -
2-dehydro-3-deoxy-phosphogluconate aldolase | 4-hydroxy-2-oxoglutarate(2-) ⇌ glyoxylate + Pyruvate | cytosol | 4.1.2.14 | (A13E_RS07745 and (A13E_RS02005 or A13E_RS07745)) or (A13E_RS07745 or A13E_RS02005) | -
gamma-glutamyl-gamma aminobutyric acid dehydrogenase | gamma-glutamyl-gamma-butyraldehyde + H2O + NADP+ ⇌ gamma-glutamyl-gamma aminobutyric acid + 2 H+ + NADPH | cytosol | 1.2.1.- | A13E_RS10210 or (WP_000799956.1 or WP_001289165.1 or A13E_RS21675) | -
Gamma-glutamyl-gamma aminobutyric acid dehydrogenase, NAD | gamma-glutamyl-gamma-butyraldehyde + H2O + NAD+ ⇌ gamma-glutamyl-gamma aminobutyric acid + 2 H+ + NADH | cytosol | 1.2.1.- | A13E_RS10210 or (WP_000799956.1 or WP_001289165.1 or A13E_RS21675) | -
methylthioadenosine nucleosidase | 5-Methylthioadenosine + H2O → 5-Methylthio-D-ribose + Adenine | cytosol | 3.2.2.16 | A13E_RS16075 and A13E_RS16075 | -
L-ProlineNADP+ 5-oxidoreductase | NADP+ + L-proline ⇌ 1-Pyrroline-5-carboxylate + 2 H+ + NADPH | cytosol | 1.5.1.2 | WP_001295331.1 or A13E_RS14805 | -
L-ProlineNAD+ 5-Oxidoreductase | NAD+ + L-proline → 1-Pyrroline-5-carboxylate + 2 H+ + NADH | cytosol | 1.5.1.2, 1.5.99.8 | WP_001295331.1 or A13E_RS14805 | -
Proline Dehydrogenase | FAD + L-proline → 1-Pyrroline-5-carboxylate + FADH2 + H+ | cytosol | 1.5.-.-, 1.5.99.8 | A13E_RS11475 | -
Proline dehydrogenase (trans-4-Hydroxy-L-proline) | trans-4-hydroxy-L-proline + FAD ⇌ L-1-Pyrroline-3-hydroxy-5-carboxylate + FADH2 + H+ | cytosol | 1.5.99.8 | A13E_RS11475 | -
Glutathionylspermidine amidase | Glutathionylspermidine + H2O → Reduced glutathione + Spermidine | cytosol | 3.5.1.78 | A13E_RS01320 | -
Glutathionylspermidine synthetase | ATP + Reduced glutathione + Spermidine → ADP + Glutathionylspermidine + H+ + phosphate | cytosol | 6.3.1.8 | A13E_RS01320 | -
Spermidine acetyltransferase | Acetyl-CoA + Spermidine → N(1)-acetylspermidinium(2+) + CoA + H+ | cytosol | 2.3.1.57 | A13E_RS09025 or WP_001138581.1 | -
Spermidine acetyltransferase (N8) | Acetyl-CoA + Spermidine → CoA + H+ + N(8)-acetylspermidinium(2+) | cytosol | 2.3.1.57, 2.6.1.29 | WP_001138581.1 or A13E_RS09025 | -